# De Novo Triacylglycerol Biosynthesis TG(22:0/17:0/i-20:0) (SMP0102546, PW103586)

Organism: Mus musculus
Category: Metabolite Pathway / Metabolic
Propagated by homology from SMP0036136

## Summary
A triglyceride (TG, triacylglycerol, TAG, or triacylglyceride) is an ester derived from glycerol and three fatty acids. Triglycerides are the main constituents of body fat in humans and other animals, as well as vegetable fat. They are also present in the blood to enable the bidirectional transference of adipose fat and blood glucose from the liver, and are a major component of human skin oils (Wikipedia). De novo biosynthesis of triglycerides is also known as the phosphatidic acid pathway, and it is mainly associated with the liver and adipose tissue. All membrane-localized enzymes are coloured dark green in the image. First, dihydroxyacetone phosphate (or glycerone phosphate) from glycolysis is used by the cytosolic enzyme glycerol-3-phosphate dehydrogenase [NAD(+)] to synthesize sn-glycerol 3-phosphate. Second, the mitochondrial outer membrane enzyme glycerol-3-phosphate acyltransferase esterifies an acyl-group to the sn-1 position of sn-glycerol 3-phosphate to form 1-acyl-sn-glycerol 3-phosphate (lysophosphatidic acid or LPA). The next three steps are localized to the endoplasmic reticulum membrane. The enzyme 1-acyl-sn-glycerol-3-phosphate acyltransferase converts LPA into phosphatidic acid (1,2-diacyl-sn-glycerol 3-phosphate) by esterifying an acyl-group to the sn-2 position of the glycerol backbone. Next, magnesium-dependent phosphatidate phosphatase catalyzes the conversion of phosphatidic acid into diacylglycerol. Last, the enzyme diacylglycerol O-acyltransferase synthesizes triacylglycerol from diacylglycerol and a fatty acyl-CoA.

## Reactions
1. NADH + Dihydroxyacetone phosphate + Hydrogen Ion => NAD + Glycerol 3-phosphate; catalysed by Glycerol-3-phosphate dehydrogenase [NAD(+)], cytoplasmic (Gpd1)
2. Docosanoyl-CoA + Glycerol 3-phosphate => Coenzyme A + LPA(22:0/0:0); catalysed by Glycerol-3-phosphate acyltransferase 1, mitochondrial (Gpam)
3. Transport: LPA(22:0/0:0) [Mitochondrial Outer Membrane] => LPA(22:0/0:0) [Endoplasmic Reticulum Membrane]
4. Heptadecanoyl-CoA + LPA(22:0/0:0) => Coenzyme A + PA(22:0/17:0); catalysed by 1-acyl-sn-glycerol-3-phosphate acyltransferase beta (Agpat2)
5. Water + PA(22:0/17:0) => Phosphate + DG(22:0/17:0/0:0); catalysed by Phosphatidate phosphatase LPIN1 (Lpin1)
6. Isoeicosanoyl-CoA + DG(22:0/17:0/0:0) => Coenzyme A + TG(22:0/17:0/i-20:0); catalysed by Diacylglycerol O-acyltransferase 1 (Dgat1)

## Linked pathways
Glycolysis via Dihydroxyacetone phosphate

## Proteins
Diacylglycerol O-acyltransferase 1 (Dgat1, Q9Z2A7); Glycerol-3-phosphate acyltransferase 1, mitochondrial (Gpam, Q61586); Phosphatidate phosphatase LPIN1 (Lpin1, Q91ZP3); 1-acyl-sn-glycerol-3-phosphate acyltransferase beta (Agpat2, Q8K3K7); Glycerol-3-phosphate dehydrogenase [NAD(+)], cytoplasmic (Gpd1, P13707)

## Metabolites
Coenzyme A; DG(22:0/17:0/0:0); Dihydroxyacetone phosphate; Docosanoyl-CoA; Glycerol 3-phosphate; Heptadecanoyl-CoA; Hydrogen Ion; Isoeicosanoyl-CoA; LPA(22:0/0:0); NAD; NADH; PA(22:0/17:0); Phosphate; TG(22:0/17:0/i-20:0); Water

## References
PMID 8944226, PMID 3027100, PMID 3755721, PMID 3015943, PMID 11792863, PMID 11138012, PMID 16141072